A KEGG organism pathway
Organism: Klebsiella pneumoniae subsp. pneumoniae KPNIH27 (Prokaryotes > Bacteria > Enterobacteria > Klebsiella)
Genes are placed on KEGG's reference pathway by orthology. The organism may not use every step.
Only part of this genome's gene assignments is listed here.

Reactions
* Adenylyl-[sulfur-carrier protein] => Thiocarboxy-[sulfur-carrier protein]. [Enzyme]-S-sulfanylcysteine + Adenylyl-[sulfur-carrier protein] + Reduced acceptor <=> AMP + Thiocarboxy-[sulfur-carrier protein] + [Enzyme]-cysteine + Acceptor (R07461, EC 2.8.1.4). Catalysed by tRNA uracil 4-sulfurtransferase: KPNIH27_05450.
* L-Tyrosine => Iminoglycine. L-Tyrosine + S-Adenosyl-L-methionine + Reduced acceptor <=> Iminoglycine + 4-Cresol + 5'-Deoxyadenosine + L-Methionine + Acceptor (R10246, EC 4.1.99.19). Catalysed by 2-iminoacetate synthase: thiH (KPNIH27_01165).
* Thiamin monophosphate => Thiamine. Thiamin monophosphate + H2O <=> Thiamine + Orthophosphate (R02135, EC 3.1.3.1). Catalysed by alkaline phosphatase: KPNIH27_05200.
* Thiamin diphosphate => Thiamin triphosphate. Thiamin diphosphate + ADP <=> Thiamin triphosphate + AMP (R11319, EC 2.7.4.3). Catalysed by adenylate kinase: adk (KPNIH27_05870).
* Thiamine => 4-Amino-5-hydroxymethyl-2-methylpyrimidine + 5-(2-Hydroxyethyl)-4-methylthiazole. Thiamine + H2O <=> 4-Amino-5-hydroxymethyl-2-methylpyrimidine + 5-(2-Hydroxyethyl)-4-methylthiazole + H+ (R02133, EC 3.5.99.2). Catalysed by thiaminase (transcriptional activator TenA): KPNIH27_13205.
* Thiamine => Thiamin monophosphate. ATP + Thiamine <=> ADP + Thiamin monophosphate (R02134, EC 2.7.1.89). Catalysed by thiamine kinase: thiK (KPNIH27_09365).
* 4-Amino-5-aminomethyl-2-methylpyrimidine => 4-Amino-5-hydroxymethyl-2-methylpyrimidine. 4-Amino-5-aminomethyl-2-methylpyrimidine + H2O <=> 4-Amino-5-hydroxymethyl-2-methylpyrimidine + Ammonia (R09993, EC 3.5.99.2). Catalysed by thiaminase (transcriptional activator TenA): KPNIH27_13205.

The pathway described above: Thiamine metabolism - Klebsiella pneumoniae subsp. pneumoniae KPNIH27
KEGG pathway kpz00730
Class: Metabolism > Metabolism of cofactors and vitamins

Modules complete in this genome
* Thiamine biosynthesis, prokaryotes, AIR (+ DXP/tyrosine) => TMP/TPP (M00127)
